Pathway: Terpenoid backbone biosynthesis - Chlamydia trachomatis L1/440/LN
KEGG pathway ctll00900
Organism: Chlamydia trachomatis L1/440/LN (Prokaryotes > Bacteria > Chlamydiota > Chlamydia)
Derived from the reference map by orthology, which does not show that the pathway is active here.
Class: Metabolism > Metabolism of terpenoids and polyketides

Terpenoids, also known as isoprenoids, are a large class of natural products consisting of isoprene (C5) units. There are two biosynthetic pathways, the mevalonate pathway and the non-mevalonate pathway or the MEP/DOXP pathway, for the terpenoid building blocks: isopentenyl diphosphate (IPP) and dimethylallyl diphosphate (DMAPP). The action of prenyltransferases then generates higher-order building blocks: geranyl diphosphate (GPP), farsenyl diphosphate (FPP), and geranylgeranyl diphosphate (GGPP), which are the precursors of monoterpenoids (C10), sesquiterpenoids (C15), and diterpenoids (C20), respectively. Condensation of these building blocks gives rise to the precursors of sterols (C30) and carotenoids (C40). The MEP/DOXP pathway is absent in higher animals and fungi, but in green plants the MEP/DOXP and mevalonate pathways co-exist in separate cellular compartments. The MEP/DOXP pathway, operating in the plastids, is responsible for the formation of essential oil monoterpenes and linalyl acetate, some sesquiterpenes, diterpenes, and carotenoids and phytol. The mevalonate pathway, operating in the cytosol, gives rise to triterpenes, sterols, and most sesquiterpenes.

## C5 isoprenoid biosynthesis, non-mevalonate pathway (module M00096, partly present)
Step 1: D-Glyceraldehyde 3-phosphate + Pyruvate <=> 1-Deoxy-D-xylulose 5-phosphate. Pyruvate + D-Glyceraldehyde 3-phosphate <=> 1-Deoxy-D-xylulose 5-phosphate + CO2 (R05636, EC 2.2.1.7). Catalysed by 1-deoxy-D-xylulose-5-phosphate synthase: L1440_00344.
Step 2: 1-Deoxy-D-xylulose 5-phosphate => 2-C-Methyl-D-erythritol 4-phosphate. 2-C-Methyl-D-erythritol 4-phosphate + NADP+ <=> 1-Deoxy-D-xylulose 5-phosphate + NADPH + H+ (R05688, EC 1.1.1.267). Catalysed by 1-deoxy-D-xylulose-5-phosphate reductoisomerase: L1440_00074.
Step 3: 2-C-Methyl-D-erythritol 4-phosphate => 4-(Cytidine 5'-diphospho)-2-C-methyl-D-erythritol. 2-C-Methyl-D-erythritol 4-phosphate + CTP <=> 4-(Cytidine 5'-diphospho)-2-C-methyl-D-erythritol + Diphosphate (R05633, EC 2.7.7.60). Catalysed by 2-C-methyl-D-erythritol 4-phosphate cytidylyltransferase: L1440_00485.
Step 4: 4-(Cytidine 5'-diphospho)-2-C-methyl-D-erythritol => 2-Phospho-4-(cytidine 5'-diphospho)-2-C-methyl-D-erythritol. 4-(Cytidine 5'-diphospho)-2-C-methyl-D-erythritol + ATP <=> 2-Phospho-4-(cytidine 5'-diphospho)-2-C-methyl-D-erythritol + ADP (R05634, EC 2.7.1.148). Catalysed by 4-diphosphocytidyl-2-C-methyl-D-erythritol kinase: L1440_00856.
Step 5: 2-Phospho-4-(cytidine 5'-diphospho)-2-C-methyl-D-erythritol => 2-C-Methyl-D-erythritol 2,4-cyclodiphosphate. 2-Phospho-4-(cytidine 5'-diphospho)-2-C-methyl-D-erythritol <=> 2-C-Methyl-D-erythritol 2,4-cyclodiphosphate + CMP (R05637, EC 4.6.1.12). Catalysed by 2-C-methyl-D-erythritol 2,4-cyclodiphosphate synthase: L1440_00456.
Step 6: 2-C-Methyl-D-erythritol 2,4-cyclodiphosphate => 1-Hydroxy-2-methyl-2-butenyl 4-diphosphate. 2-C-Methyl-D-erythritol 2,4-cyclodiphosphate + 2 Reduced ferredoxin <=> 1-Hydroxy-2-methyl-2-butenyl 4-diphosphate + H2O + 2 Oxidized ferredoxin (R08689, EC 1.17.7.1). Catalysed by (E)-4-hydroxy-3-methylbut-2-enyl-diphosphate synthase: L1440_00059. Alternatively: 1-Hydroxy-2-methyl-2-butenyl 4-diphosphate + H2O + Oxidized flavodoxin <=> 2-C-Methyl-D-erythritol 2,4-cyclodiphosphate + Reduced flavodoxin (R10859, EC 1.17.7.3). Catalysed by (E)-4-hydroxy-3-methylbut-2-enyl-diphosphate synthase: L1440_00059.
Step 7: 1-Hydroxy-2-methyl-2-butenyl 4-diphosphate => Isopentenyl diphosphate. 1-Hydroxy-2-methyl-2-butenyl 4-diphosphate + 2 Reduced ferredoxin + 2 H+ <=> Isopentenyl diphosphate + 2 Oxidized ferredoxin + H2O (R05884, EC 1.17.7.4). Catalysed by 4-hydroxy-3-methylbut-2-en-1-yl diphosphate reductase: L1440_00918.
Step 8: Isopentenyl diphosphate <=> Dimethylallyl diphosphate. Reaction R01123. No gene is listed for this step.

## C10-C20 isoprenoid biosynthesis, bacteria (module M00364, partly present)
Step 1: Dimethylallyl diphosphate + Isopentenyl diphosphate => Geranyl diphosphate. Dimethylallyl diphosphate + Isopentenyl diphosphate <=> Diphosphate + Geranyl diphosphate (R01658, EC 2.5.1.1). Catalysed by geranylgeranyl diphosphate synthase, type II: L1440_00662.
Step 2: Geranyl diphosphate + Isopentenyl diphosphate => trans,trans-Farnesyl diphosphate. Geranyl diphosphate + Isopentenyl diphosphate <=> Diphosphate + trans,trans-Farnesyl diphosphate (R02003, EC 2.5.1.10). Catalysed by geranylgeranyl diphosphate synthase, type II: L1440_00662.
Step 3: trans,trans-Farnesyl diphosphate + Isopentenyl diphosphate => Geranylgeranyl diphosphate. trans,trans-Farnesyl diphosphate + Isopentenyl diphosphate <=> Diphosphate + Geranylgeranyl diphosphate (R02061, EC 2.5.1.29). Catalysed by geranylgeranyl diphosphate synthase, type II: L1440_00662.

## Further reactions
* trans-Anhydromevalonate 5-phosphate => Isopentenyl phosphate. trans-Anhydromevalonate 5-phosphate <=> Isopentenyl phosphate + CO2 (R12895, EC 4.1.1.126). Catalysed by flavin prenyltransferase: L1440_00225.
* 1-Hydroxy-2-methyl-2-butenyl 4-diphosphate => Dimethylallyl diphosphate. Dimethylallyl diphosphate + 2 Oxidized ferredoxin + H2O <=> 1-Hydroxy-2-methyl-2-butenyl 4-diphosphate + 2 Reduced ferredoxin + 2 H+ (R08210, EC 1.17.7.4). Catalysed by 4-hydroxy-3-methylbut-2-en-1-yl diphosphate reductase: L1440_00918.
* trans,trans-Farnesyl diphosphate => di-trans,poly-cis-Undecaprenyl diphosphate. trans,trans-Farnesyl diphosphate + 8 Isopentenyl diphosphate <=> di-trans,poly-cis-Undecaprenyl diphosphate + 8 Diphosphate (R06447, EC 2.5.1.31). Catalysed by undecaprenyl diphosphate synthase: L1440_00473.
